# Biosynthesis of secondary metabolites - Rhizobium hidalgonense (part 1 of 3)
KEGG pathway rhid01110
Organism: Rhizobium hidalgonense (Prokaryotes > Bacteria > Alphaproteobacteria > Rhizobium)
Derived from the reference map by orthology, which does not show that the pathway is active here.
Class: Pathway map

[Valine/isoleucine biosynthesis, pyruvate => valine / 2-oxobutanoate => isoleucine (module M00019, complete in this genome)]
(1) Pyruvate <=> (S)-2-Acetolactate. (S)-2-Acetolactate + CO2 <=> 2 Pyruvate (R00226, EC 2.2.1.6). Catalysed by acetolactate synthase I/II/III large subunit: FFM81_006760, FFM81_007210, FFM81_023905, FFM81_027745; acetolactate synthase I/III small subunit: ilvN (FFM81_007215).
(2) (S)-2-Acetolactate <=> 3-Hydroxy-3-methyl-2-oxobutanoic acid (R05071, EC 1.1.1.86). Catalysed by ketol-acid reductoisomerase: ilvC (FFM81_007445).
(3) 3-Hydroxy-3-methyl-2-oxobutanoic acid <=> (R)-2,3-Dihydroxy-3-methylbutanoate. (R)-2,3-Dihydroxy-3-methylbutanoate + NADP+ <=> 3-Hydroxy-3-methyl-2-oxobutanoic acid + NADPH + H+ (R04440, EC 1.1.1.86). Catalysed by ketol-acid reductoisomerase: ilvC.
- Alternative to steps 2-3: (S)-2-Acetolactate => (R)-2,3-Dihydroxy-3-methylbutanoate. (R)-2,3-Dihydroxy-3-methylbutanoate + NADP+ <=> (S)-2-Acetolactate + NADPH + H+ (R04439, EC 1.1.1.86). Catalysed by ketol-acid reductoisomerase: ilvC.
(4) (R)-2,3-Dihydroxy-3-methylbutanoate <=> 3-Methyl-2-oxobutanoic acid. (R)-2,3-Dihydroxy-3-methylbutanoate <=> 3-Methyl-2-oxobutanoic acid + H2O (R04441, EC 4.2.1.9). Catalysed by dihydroxy-acid dehydratase: ilvD (FFM81_012570).
(5) 3-Methyl-2-oxobutanoic acid <=> L-Valine. L-Valine + 2-Oxoglutarate <=> 3-Methyl-2-oxobutanoic acid + L-Glutamate (R01214, EC 2.6.1.42). Catalysed by branched-chain amino acid aminotransferase: FFM81_007465, FFM81_015050.
(6) New starting compound: 2-Oxobutanoate <=> (S)-2-Aceto-2-hydroxybutanoate. Pyruvate + 2-Oxobutanoate <=> (S)-2-Aceto-2-hydroxybutanoate + CO2 (R08648, EC 2.2.1.6). Catalysed by acetolactate synthase I/II/III large subunit: FFM81_006760, FFM81_007210, FFM81_023905, FFM81_027745; acetolactate synthase I/III small subunit: ilvN.
(7) (S)-2-Aceto-2-hydroxybutanoate <=> (R)-3-Hydroxy-3-methyl-2-oxopentanoate (R05069, EC 1.1.1.86). Catalysed by ketol-acid reductoisomerase: ilvC.
(8) (R)-3-Hydroxy-3-methyl-2-oxopentanoate <=> (R)-2,3-Dihydroxy-3-methylpentanoate. (R)-2,3-Dihydroxy-3-methylpentanoate + NADP+ <=> (R)-3-Hydroxy-3-methyl-2-oxopentanoate + NADPH + H+ (R05068, EC 1.1.1.86). Catalysed by ketol-acid reductoisomerase: ilvC.
(9) (R)-2,3-Dihydroxy-3-methylpentanoate <=> (S)-3-Methyl-2-oxopentanoic acid. (R)-2,3-Dihydroxy-3-methylpentanoate <=> (S)-3-Methyl-2-oxopentanoic acid + H2O (R05070, EC 4.2.1.9). Catalysed by dihydroxy-acid dehydratase: ilvD.
(10) (S)-3-Methyl-2-oxopentanoic acid <=> L-Isoleucine. L-Isoleucine + 2-Oxoglutarate <=> (S)-3-Methyl-2-oxopentanoic acid + L-Glutamate (R02199, EC 2.6.1.42). Catalysed by branched-chain amino acid aminotransferase: FFM81_007465, FFM81_015050.

[Histidine biosynthesis, PRPP => histidine (module M00026, complete in this genome)]
(1) 5-Phospho-alpha-D-ribose 1-diphosphate <=> 1-(5-Phospho-D-ribosyl)-ATP. 1-(5-Phospho-D-ribosyl)-ATP + Diphosphate <=> ATP + 5-Phospho-alpha-D-ribose 1-diphosphate (R01071, EC 2.4.2.17). Catalysed by ATP phosphoribosyltransferase: FFM81_016880; ATP phosphoribosyltransferase regulatory subunit: FFM81_016885.
(2) 1-(5-Phospho-D-ribosyl)-ATP <=> Phosphoribosyl-AMP. 1-(5-Phospho-D-ribosyl)-ATP + H2O <=> Phosphoribosyl-AMP + Diphosphate (R04035, EC 3.6.1.31). Catalysed by phosphoribosyl-ATP pyrophosphohydrolase: FFM81_020925.
(3) Phosphoribosyl-AMP <=> 5-(5-Phospho-D-ribosylaminoformimino)-1-(5-phosphoribosyl)-imidazole-4-carboxamide. Phosphoribosyl-AMP + H2O <=> 5-(5-Phospho-D-ribosylaminoformimino)-1-(5-phosphoribosyl)-imidazole-4-carboxamide (R04037, EC 3.5.4.19). Catalysed by phosphoribosyl-AMP cyclohydrolase: hisI (FFM81_010340).
(4) 5-(5-Phospho-D-ribosylaminoformimino)-1-(5-phosphoribosyl)-imidazole-4-carboxamide <=> N-(5'-Phospho-D-1'-ribulosylformimino)-5-amino-1-(5''-phospho-D-ribosyl)-4-imidazolecarboxamide (R04640, EC 5.3.1.16). Catalysed by phosphoribosylformimino-5-aminoimidazole carboxamide ribotide isomerase: hisA (FFM81_020915).
(5) N-(5'-Phospho-D-1'-ribulosylformimino)-5-amino-1-(5''-phospho-D-ribosyl)-4-imidazolecarboxamide <=> D-erythro-1-(Imidazol-4-yl)glycerol 3-phosphate. N-(5'-Phospho-D-1'-ribulosylformimino)-5-amino-1-(5''-phospho-D-ribosyl)-4-imidazolecarboxamide + L-Glutamine <=> D-erythro-1-(Imidazol-4-yl)glycerol 3-phosphate + 1-(5'-Phosphoribosyl)-5-amino-4-imidazolecarboxamide + L-Glutamate (R04558, EC 4.3.2.10). Catalysed by imidazole glycerol-phosphate synthase subunit HisF: hisF (FFM81_020920); imidazole glycerol-phosphate synthase subunit HisH: hisH (FFM81_020900).
(6) D-erythro-1-(Imidazol-4-yl)glycerol 3-phosphate <=> 3-(Imidazol-4-yl)-2-oxopropyl phosphate. D-erythro-1-(Imidazol-4-yl)glycerol 3-phosphate <=> 3-(Imidazol-4-yl)-2-oxopropyl phosphate + H2O (R03457, EC 4.2.1.19). Catalysed by imidazoleglycerol-phosphate dehydratase: hisB (FFM81_020890).
(7) 3-(Imidazol-4-yl)-2-oxopropyl phosphate <=> L-Histidinol phosphate. L-Histidinol phosphate + 2-Oxoglutarate <=> 3-(Imidazol-4-yl)-2-oxopropyl phosphate + L-Glutamate (R03243, EC 2.6.1.9). Catalysed by histidinol-phosphate aminotransferase: FFM81_000440, FFM81_001855, FFM81_014280.
(8) L-Histidinol phosphate <=> L-Histidinol. L-Histidinol phosphate + H2O <=> L-Histidinol + Orthophosphate (R03013, EC 3.1.3.15). Catalysed by histidinol-phosphatase: hisN (FFM81_003130).
(9) L-Histidinol <=> L-Histidinal. L-Histidinol + NAD+ <=> L-Histidinal + NADH + H+ (R03012, EC 1.1.1.23). Catalysed by histidinol dehydrogenase: hisD (FFM81_018055).
(10) L-Histidinal <=> L-Histidine. L-Histidinal + H2O + NAD+ <=> L-Histidine + NADH + H+ (R01163, EC 1.1.1.23). Catalysed by histidinol dehydrogenase: hisD.

[Shikimate pathway, phosphoenolpyruvate + erythrose-4P => chorismate (module M00022, complete in this genome)]
(1) Phosphoenolpyruvate + D-Erythrose 4-phosphate <=> 2-Dehydro-3-deoxy-D-arabino-heptonate 7-phosphate. Phosphoenolpyruvate + D-Erythrose 4-phosphate + H2O <=> 2-Dehydro-3-deoxy-D-arabino-heptonate 7-phosphate + Orthophosphate (R01826, EC 2.5.1.54). Catalysed by 3-deoxy-7-phosphoheptulonate synthase: FFM81_009440, FFM81_009490.
(2) 2-Dehydro-3-deoxy-D-arabino-heptonate 7-phosphate <=> 3-Dehydroquinate. 2-Dehydro-3-deoxy-D-arabino-heptonate 7-phosphate <=> 3-Dehydroquinate + Orthophosphate (R03083, EC 4.2.3.4). Catalysed by 3-dehydroquinate synthase: FFM81_001780.
(3) 3-Dehydroquinate <=> 3-Dehydroshikimate. 3-Dehydroquinate <=> 3-Dehydroshikimate + H2O (R03084, EC 4.2.1.10). Catalysed by 3-dehydroquinate dehydratase II: aroQ (FFM81_009870), aroQ (FFM81_011680), FFM81_030785.
(4) 3-Dehydroshikimate <=> Shikimate. Shikimate + NADP+ <=> 3-Dehydroshikimate + NADPH + H+ (R02413, EC 1.1.1.25). Catalysed by shikimate dehydrogenase: FFM81_021115.
(5) Shikimate <=> Shikimate 3-phosphate. ATP + Shikimate <=> ADP + Shikimate 3-phosphate (R02412, EC 2.7.1.71). Catalysed by shikimate kinase: FFM81_001775.
(6) Shikimate 3-phosphate <=> 5-O-(1-Carboxyvinyl)-3-phosphoshikimate. Phosphoenolpyruvate + Shikimate 3-phosphate <=> Orthophosphate + 5-O-(1-Carboxyvinyl)-3-phosphoshikimate (R03460, EC 2.5.1.19). Catalysed by 3-phosphoshikimate 1-carboxyvinyltransferase: FFM81_016565.
(7) 5-O-(1-Carboxyvinyl)-3-phosphoshikimate <=> Chorismate. 5-O-(1-Carboxyvinyl)-3-phosphoshikimate <=> Chorismate + Orthophosphate (R01714, EC 4.2.3.5). Catalysed by chorismate synthase: aroC (FFM81_016345).

[Tryptophan biosynthesis, chorismate => tryptophan (module M00023, complete in this genome)]
(1) Chorismate <=> Anthranilate. Chorismate + Ammonia <=> Anthranilate + Pyruvate + H2O (R00985, EC 4.1.3.27). Catalysed by anthranilate synthase: FFM81_005785. Alternatively: Chorismate + L-Glutamine <=> Anthranilate + Pyruvate + L-Glutamate (R00986, EC 4.1.3.27). Catalysed by anthranilate synthase: FFM81_005785.
(2) Anthranilate <=> N-(5-Phospho-D-ribosyl)anthranilate. N-(5-Phospho-D-ribosyl)anthranilate + Diphosphate <=> Anthranilate + 5-Phospho-alpha-D-ribose 1-diphosphate (R01073, EC 2.4.2.18). Catalysed by anthranilate phosphoribosyltransferase: trpD (FFM81_010485).
(3) N-(5-Phospho-D-ribosyl)anthranilate <=> 1-(2-Carboxyphenylamino)-1-deoxy-D-ribulose 5-phosphate (R03509, EC 5.3.1.24). Catalysed by phosphoribosylanthranilate isomerase: FFM81_021030.
(4) 1-(2-Carboxyphenylamino)-1-deoxy-D-ribulose 5-phosphate <=> Indoleglycerol phosphate. 1-(2-Carboxyphenylamino)-1-deoxy-D-ribulose 5-phosphate <=> Indoleglycerol phosphate + CO2 + H2O (R03508, EC 4.1.1.48). Catalysed by indole-3-glycerol phosphate synthase: trpC (FFM81_010480).
(5) Indoleglycerol phosphate <=> L-Tryptophan. L-Serine + Indoleglycerol phosphate <=> L-Tryptophan + D-Glyceraldehyde 3-phosphate + H2O (R02722, EC 4.2.1.20). Catalysed by tryptophan synthase alpha chain: FFM81_021020; tryptophan synthase beta chain: trpB (FFM81_021025).

[Glyoxylate cycle (module M00012, complete in this genome)]
(1) Acetyl-CoA + Oxaloacetate <=> Citrate. Citrate + CoA <=> Acetyl-CoA + H2O + Oxaloacetate (R00351, EC 2.3.3.1). Catalysed by citrate synthase: FFM81_010440, FFM81_010445, gltA (FFM81_011385).
(2) Citrate <=> cis-Aconitate. Citrate <=> cis-Aconitate + H2O (R01325, EC 4.2.1.3). Catalysed by aconitate hydratase: acnA (FFM81_000950).
(3) cis-Aconitate <=> Isocitrate. Isocitrate <=> cis-Aconitate + H2O (R01900, EC 4.2.1.3). Catalysed by aconitate hydratase: acnA.
(4) Isocitrate <=> Glyoxylate. Isocitrate <=> Succinate + Glyoxylate (R00479, EC 4.1.3.1). Catalysed by isocitrate/methylisocitrate lyase: aceA (FFM81_017360).
(5) Acetyl-CoA + Glyoxylate <=> (S)-Malate. (S)-Malate + CoA <=> Acetyl-CoA + H2O + Glyoxylate (R00472, EC 2.3.3.9). Catalysed by malate synthase: FFM81_020865.
(6) (S)-Malate <=> Oxaloacetate. (S)-Malate + NAD+ <=> Oxaloacetate + NADH + H+ (R00342, EC 1.1.1.37). Catalysed by malate dehydrogenase: mdh (FFM81_001285).

[Threonine biosynthesis, aspartate => homoserine => threonine (module M00018, complete in this genome)]
(1) L-Aspartate <=> 4-Phospho-L-aspartate. ATP + L-Aspartate <=> ADP + 4-Phospho-L-aspartate (R00480, EC 2.7.2.4). Catalysed by aspartate kinase: FFM81_002125.
(2) 4-Phospho-L-aspartate <=> L-Aspartate 4-semialdehyde. L-Aspartate 4-semialdehyde + Orthophosphate + NADP+ <=> 4-Phospho-L-aspartate + NADPH + H+ (R02291, EC 1.2.1.11). Catalysed by aspartate-semialdehyde dehydrogenase: FFM81_000075.
(3) L-Aspartate 4-semialdehyde <=> L-Homoserine. L-Homoserine + NAD+ <=> L-Aspartate 4-semialdehyde + NADH + H+ (R01773, EC 1.1.1.3). Catalysed by homoserine dehydrogenase: FFM81_011640, FFM81_025755, FFM81_031335. Alternatively: L-Homoserine + NADP+ <=> L-Aspartate 4-semialdehyde + NADPH + H+ (R01775, EC 1.1.1.3). Catalysed by homoserine dehydrogenase: FFM81_011640, FFM81_025755, FFM81_031335.
(4) L-Homoserine <=> O-Phospho-L-homoserine. ATP + L-Homoserine <=> ADP + O-Phospho-L-homoserine (R01771, EC 2.7.1.39). Catalysed by homoserine kinase type II: FFM81_016210, FFM81_025775.
(5) O-Phospho-L-homoserine <=> L-Threonine. O-Phospho-L-homoserine + H2O <=> L-Threonine + Orthophosphate (R01466, EC 4.2.3.1). Catalysed by threonine synthase: FFM81_016100.

[Trehalose biosynthesis, D-glucose-1P => trehalose (module M00565, complete in this genome)]
(1) D-Glucose 1-phosphate <=> ADP-glucose. ATP + D-Glucose 1-phosphate <=> Diphosphate + ADP-glucose (R00948, EC 2.7.7.27). Catalysed by glucose-1-phosphate adenylyltransferase: glgC (FFM81_003005).
(2) ADP-glucose <=> Amylose. ADP-glucose + Amylose <=> ADP + Amylose (R02421, EC 2.4.1.21). Catalysed by starch synthase: glgA (FFM81_003000).
(3) Amylose <=> Starch (R02110, EC 2.4.1.18). Catalysed by 1,4-alpha-glucan branching enzyme: glgB (FFM81_003010), glgB (FFM81_023910).
(4) Starch <=> Maltodextrin. Starch + n H2O <=> (n+1) Maltodextrin (R11261, EC 3.2.1.68). Catalysed by isoamylase: glgX (FFM81_028875).
(5) Maltodextrin <=> 1-alpha-D-[(1->4)-alpha-D-Glucosyl](n-1)-alpha-D-glucopyranoside (R01824, EC 5.4.99.15). Catalysed by (1->4)-alpha-D-glucan 1-alpha-D-glucosylmutase: treY (FFM81_030505).
(6) 1-alpha-D-[(1->4)-alpha-D-Glucosyl](n-1)-alpha-D-glucopyranoside <=> alpha,alpha-Trehalose. 1-alpha-D-[(1->4)-alpha-D-Glucosyl](n-1)-alpha-D-glucopyranoside + H2O <=> alpha,alpha-Trehalose + Maltodextrin (R11256, EC 3.2.1.141). Catalysed by maltooligosyltrehalose trehalohydrolase: treZ (FFM81_023840).

[Leucine biosynthesis, 2-oxoisovalerate => 2-oxoisocaproate (module M00432, complete in this genome)]
(1) 3-Methyl-2-oxobutanoic acid + Acetyl-CoA <=> alpha-Isopropylmalate. alpha-Isopropylmalate + CoA <=> Acetyl-CoA + 3-Methyl-2-oxobutanoic acid + H2O (R01213, EC 2.3.3.13). Catalysed by 2-isopropylmalate synthase: leuA (FFM81_005825), FFM81_013970.
(2) alpha-Isopropylmalate <=> (2R,3S)-3-Isopropylmalate. alpha-Isopropylmalate <=> 2-Isopropylmaleate + H2O (R03968, EC 4.2.1.33). Catalysed by 3-isopropylmalate/(R)-2-methylmalate dehydratase large subunit: leuC (FFM81_000845); 3-isopropylmalate/(R)-2-methylmalate dehydratase small subunit: leuD (FFM81_000125), FFM81_024850. Then: (2R,3S)-3-Isopropylmalate <=> 2-Isopropylmaleate + H2O (R04001, EC 4.2.1.33). Catalysed by 3-isopropylmalate/(R)-2-methylmalate dehydratase large subunit: leuC; 3-isopropylmalate/(R)-2-methylmalate dehydratase small subunit: leuD, FFM81_024850.
(3) (2R,3S)-3-Isopropylmalate => 4-Methyl-2-oxopentanoate. (2R,3S)-3-Isopropylmalate + NAD+ <=> (2S)-2-Isopropyl-3-oxosuccinate + NADH + H+ (R04426, EC 1.1.1.85). Catalysed by 3-isopropylmalate dehydrogenase: leuB (FFM81_000115). Then: 4-Methyl-2-oxopentanoate + CO2 <=> (2S)-2-Isopropyl-3-oxosuccinate (R01652). Non-enzymatic.

[dTDP-L-Rha biosynthesis, Glc-1P => dTDP-L-Rha (module M00793, complete in this genome)]
(1) D-Glucose 1-phosphate <=> dTDP-glucose. dTTP + D-Glucose 1-phosphate <=> Diphosphate + dTDP-glucose (R02328, EC 2.7.7.24). Catalysed by glucose-1-phosphate thymidylyltransferase: rfbA (FFM81_013530), rfbA (FFM81_017205).
(2) dTDP-glucose <=> dTDP-4-oxo-6-deoxy-D-glucose. dTDP-glucose <=> dTDP-4-oxo-6-deoxy-D-glucose + H2O (R06513, EC 4.2.1.46). Catalysed by dTDP-glucose 4,6-dehydratase: rfbB (FFM81_013520), rfbB (FFM81_017095).
(3) dTDP-4-oxo-6-deoxy-D-glucose <=> dTDP-4-dehydro-beta-L-rhamnose (R06514, EC 5.1.3.13). Catalysed by dTDP-4-dehydrorhamnose 3,5-epimerase: rfbC (FFM81_013515), rfbC (FFM81_019920).
(4) dTDP-4-dehydro-beta-L-rhamnose <=> dTDP-L-rhamnose. dTDP-L-rhamnose + NADP+ <=> dTDP-4-dehydro-beta-L-rhamnose + NADPH + H+ (R02777, EC 1.1.1.133). Catalysed by dTDP-4-dehydrorhamnose reductase: rfbD (FFM81_013525).

[Phenylalanine biosynthesis, chorismate => phenylpyruvate => phenylalanine (module M00024, complete in this genome)]
(1) Chorismate <=> Prephenate (R01715, EC 5.4.99.5). Catalysed by chorismate mutase: FFM81_000885.
(2) Prephenate <=> Phenylpyruvate. Prephenate <=> Phenylpyruvate + H2O + CO2 (R01373, EC 4.2.1.51). Catalysed by prephenate dehydratase: FFM81_020430.
(3) Phenylpyruvate <=> L-Phenylalanine. L-Phenylalanine + 2-Oxoglutarate <=> Phenylpyruvate + L-Glutamate (R00694, EC 2.6.1.1, 2.6.1.57, 2.6.1.9). Catalysed by aspartate aminotransferase: FFM81_006175, FFM81_022160; histidinol-phosphate aminotransferase: FFM81_000440, FFM81_001855, FFM81_014280; aromatic-amino-acid transaminase: FFM81_023900.

[Tyrosine biosynthesis, chorismate => arogenate => tyrosine (module M00040, complete in this genome)]
(1) Chorismate <=> Prephenate. Reaction R01715 (FFM81_000885), as in step 1 of module M00024.
(2) Prephenate <=> L-Arogenate. Oxaloacetate + L-Arogenate <=> L-Aspartate + Prephenate (R01731, EC 2.6.1.57). Catalysed by aromatic-amino-acid transaminase: FFM81_023900.
(3) L-Arogenate <=> L-Tyrosine. L-Arogenate + NAD+ <=> L-Tyrosine + CO2 + NADH + H+ (R00732, EC 1.3.1.43). Catalysed by cyclohexadieny/prephenate dehydrogenase: FFM81_001860.

[Cysteine biosynthesis, serine => cysteine (module M00021, complete in this genome)]
(1) L-Serine <=> O-Acetyl-L-serine. L-Serine + Acetyl-CoA <=> O-Acetyl-L-serine + CoA (R00586, EC 2.3.1.30). Catalysed by serine O-acetyltransferase: cysE (FFM81_002835), cysE (FFM81_011500).
(2) O-Acetyl-L-serine + Hydrogen sulfide <=> L-Cysteine. O-Acetyl-L-serine + Hydrogen sulfide <=> L-Cysteine + Acetate (R00897, EC 2.5.1.47). Catalysed by cysteine synthase: FFM81_012180, cysK (FFM81_019435).

[Riboflavin biosynthesis, plants and bacteria, GTP => riboflavin/FMN/FAD (module M00125, partly present)]
(1) GTP <=> 2,5-Diamino-6-(5-phospho-D-ribosylamino)pyrimidin-4(3H)-one. GTP + 4 H2O <=> Formate + 2,5-Diamino-6-(5-phospho-D-ribosylamino)pyrimidin-4(3H)-one + 2 Orthophosphate (R00425, EC 3.5.4.25). Catalysed by 3,4-dihydroxy 2-butanone 4-phosphate synthase / GTP cyclohydrolase II: ribB (FFM81_016350).
(2) 2,5-Diamino-6-(5-phospho-D-ribosylamino)pyrimidin-4(3H)-one <=> 5-Amino-6-(5'-phosphoribosylamino)uracil. 2,5-Diamino-6-(5-phospho-D-ribosylamino)pyrimidin-4(3H)-one + H2O <=> 5-Amino-6-(5'-phosphoribosylamino)uracil + Ammonia (R03459, EC 3.5.4.26). Catalysed by diaminohydroxyphosphoribosylaminopyrimidine deaminase / 5-amino-6-(5-phosphoribosylamino)uracil reductase: ribD (FFM81_013540).
(3) 5-Amino-6-(5'-phosphoribosylamino)uracil <=> 5-Amino-6-(5'-phospho-D-ribitylamino)uracil. 5-Amino-6-(5'-phospho-D-ribitylamino)uracil + NADP+ <=> 5-Amino-6-(5'-phosphoribosylamino)uracil + NADPH + H+ (R03458, EC 1.1.1.193). Catalysed by diaminohydroxyphosphoribosylaminopyrimidine deaminase / 5-amino-6-(5-phosphoribosylamino)uracil reductase: ribD.
(4) 5-Amino-6-(5'-phospho-D-ribitylamino)uracil <=> 5-Amino-6-(1-D-ribitylamino)uracil. Reaction R07280. No gene is listed for this step.
(5) New starting compound: D-Ribulose 5-phosphate <=> L-3,4-Dihydroxybutan-2-one 4-phosphate. D-Ribulose 5-phosphate <=> L-3,4-Dihydroxybutan-2-one 4-phosphate + Formate (R07281, EC 4.1.99.12). Catalysed by 3,4-dihydroxy 2-butanone 4-phosphate synthase / GTP cyclohydrolase II: ribB.
(6) 5-Amino-6-(1-D-ribitylamino)uracil + L-3,4-Dihydroxybutan-2-one 4-phosphate <=> 6,7-Dimethyl-8-(D-ribityl)lumazine. 5-Amino-6-(1-D-ribitylamino)uracil + L-3,4-Dihydroxybutan-2-one 4-phosphate <=> 6,7-Dimethyl-8-(D-ribityl)lumazine + 2 H2O + Orthophosphate (R04457, EC 2.5.1.78). Catalysed by 6,7-dimethyl-8-ribityllumazine synthase: FFM81_007705, FFM81_013480.
(7) 6,7-Dimethyl-8-(D-ribityl)lumazine <=> Riboflavin. 2 6,7-Dimethyl-8-(D-ribityl)lumazine <=> Riboflavin + 5-Amino-6-(1-D-ribitylamino)uracil (R00066, EC 2.5.1.9). Catalysed by riboflavin synthase: FFM81_013535.
(8) Riboflavin <=> FMN. ATP + Riboflavin <=> ADP + FMN (R00549, EC 2.7.1.26). Catalysed by riboflavin kinase / FMN adenylyltransferase: FFM81_016845, FFM81_027325.
(9) FMN <=> FAD. ATP + FMN <=> Diphosphate + FAD (R00161, EC 2.7.7.2). Catalysed by riboflavin kinase / FMN adenylyltransferase: FFM81_016845, FFM81_027325.

[Heme biosynthesis, plants and bacteria, glutamate => heme (module M00121, partly present)]
(1) L-Glutamate <=> L-Glutamyl-tRNA(Glu). tRNA(Glu) + L-Glutamate + ATP <=> L-Glutamyl-tRNA(Glu) + Diphosphate + AMP (R05578, EC 6.1.1.17). Catalysed by glutamyl-tRNA synthetase: FFM81_002680.
(2) L-Glutamyl-tRNA(Glu) <=> (S)-4-Amino-5-oxopentanoate. Reaction R04109. No gene is listed for this step.
(3) (S)-4-Amino-5-oxopentanoate <=> 5-Aminolevulinate. 5-Aminolevulinate <=> (S)-4-Amino-5-oxopentanoate (R02272, EC 5.4.3.8). Catalysed by glutamate-1-semialdehyde 2,1-aminomutase: FFM81_027750.
(4) 5-Aminolevulinate <=> Porphobilinogen. 2 5-Aminolevulinate <=> Porphobilinogen + 2 H2O (R00036, EC 4.2.1.24). Catalysed by porphobilinogen synthase: hemB (FFM81_013570).
(5) Porphobilinogen <=> Hydroxymethylbilane. 4 Porphobilinogen + H2O <=> Hydroxymethylbilane + 4 Ammonia (R00084, EC 2.5.1.61). Catalysed by hydroxymethylbilane synthase: hemC (FFM81_001165).
(6) Hydroxymethylbilane <=> Uroporphyrinogen III. Hydroxymethylbilane <=> Uroporphyrinogen III + H2O (R03165, EC 4.2.1.75). Catalysed by uroporphyrinogen-III synthase: FFM81_001160.
(7) Uroporphyrinogen III <=> Coproporphyrinogen III. Uroporphyrinogen III <=> Coproporphyrinogen III + 4 CO2 (R03197, EC 4.1.1.37). Catalysed by uroporphyrinogen decarboxylase: FFM81_021130.
(8) Coproporphyrinogen III <=> Protoporphyrinogen IX. Coproporphyrinogen III + Oxygen <=> Protoporphyrinogen IX + 2 CO2 + 2 H2O (R03220, EC 1.3.3.3). Catalysed by coproporphyrinogen III oxidase: hemF (FFM81_005920).
(9) Protoporphyrinogen IX => Protoporphyrin. Protoporphyrinogen IX + 3 Acceptor <=> Protoporphyrin + 3 Reduced acceptor (R12605, EC 1.3.99.-). Catalysed by protoporphyrinogen IX oxidase: hemJ (FFM81_021135).
(10) Protoporphyrin <=> Heme. Protoporphyrin + Fe2+ <=> Heme + 2 H+ (R00310, EC 4.98.1.1). Catalysed by protoporphyrin/coproporphyrin ferrochelatase: FFM81_003205.

[C5 isoprenoid biosynthesis, non-mevalonate pathway (module M00096, partly present)]
(1) D-Glyceraldehyde 3-phosphate + Pyruvate <=> 1-Deoxy-D-xylulose 5-phosphate. Pyruvate + D-Glyceraldehyde 3-phosphate <=> 1-Deoxy-D-xylulose 5-phosphate + CO2 (R05636, EC 2.2.1.7). Catalysed by 1-deoxy-D-xylulose-5-phosphate synthase: dxs (FFM81_016425).
(2) 1-Deoxy-D-xylulose 5-phosphate <=> 2-C-Methyl-D-erythritol 4-phosphate. 2-C-Methyl-D-erythritol 4-phosphate + NADP+ <=> 1-Deoxy-D-xylulose 5-phosphate + NADPH + H+ (R05688, EC 1.1.1.267). Catalysed by 1-deoxy-D-xylulose-5-phosphate reductoisomerase: FFM81_001620.
(3) 2-C-Methyl-D-erythritol 4-phosphate <=> 4-(Cytidine 5'-diphospho)-2-C-methyl-D-erythritol. 2-C-Methyl-D-erythritol 4-phosphate + CTP <=> 4-(Cytidine 5'-diphospho)-2-C-methyl-D-erythritol + Diphosphate (R05633, EC 2.7.7.60). Catalysed by 2-C-methyl-D-erythritol 4-phosphate cytidylyltransferase / 2-C-methyl-D-erythritol 2,4-cyclodiphosphate synthase: FFM81_011290.
(4) 4-(Cytidine 5'-diphospho)-2-C-methyl-D-erythritol <=> 2-Phospho-4-(cytidine 5'-diphospho)-2-C-methyl-D-erythritol. 4-(Cytidine 5'-diphospho)-2-C-methyl-D-erythritol + ATP <=> 2-Phospho-4-(cytidine 5'-diphospho)-2-C-methyl-D-erythritol + ADP (R05634, EC 2.7.1.148). Catalysed by 4-diphosphocytidyl-2-C-methyl-D-erythritol kinase: FFM81_016625.
(5) 2-Phospho-4-(cytidine 5'-diphospho)-2-C-methyl-D-erythritol <=> 2-C-Methyl-D-erythritol 2,4-cyclodiphosphate. 2-Phospho-4-(cytidine 5'-diphospho)-2-C-methyl-D-erythritol <=> 2-C-Methyl-D-erythritol 2,4-cyclodiphosphate + CMP (R05637, EC 4.6.1.12). Catalysed by 2-C-methyl-D-erythritol 4-phosphate cytidylyltransferase / 2-C-methyl-D-erythritol 2,4-cyclodiphosphate synthase: FFM81_011290.
(6) 2-C-Methyl-D-erythritol 2,4-cyclodiphosphate <=> 1-Hydroxy-2-methyl-2-butenyl 4-diphosphate. 2-C-Methyl-D-erythritol 2,4-cyclodiphosphate + 2 Reduced ferredoxin <=> 1-Hydroxy-2-methyl-2-butenyl 4-diphosphate + H2O + 2 Oxidized ferredoxin (R08689, EC 1.17.7.1). Catalysed by (E)-4-hydroxy-3-methylbut-2-enyl-diphosphate synthase: ispG (FFM81_000435). Alternatively: 1-Hydroxy-2-methyl-2-butenyl 4-diphosphate + H2O + Oxidized flavodoxin <=> 2-C-Methyl-D-erythritol 2,4-cyclodiphosphate + Reduced flavodoxin (R10859, EC 1.17.7.3). Catalysed by (E)-4-hydroxy-3-methylbut-2-enyl-diphosphate synthase: ispG.
(7) 1-Hydroxy-2-methyl-2-butenyl 4-diphosphate <=> Isopentenyl diphosphate. 1-Hydroxy-2-methyl-2-butenyl 4-diphosphate + 2 Reduced ferredoxin + 2 H+ <=> Isopentenyl diphosphate + 2 Oxidized ferredoxin + H2O (R05884, EC 1.17.7.4). Catalysed by 4-hydroxy-3-methylbut-2-en-1-yl diphosphate reductase: ispH (FFM81_016215).
(8) Isopentenyl diphosphate <=> Dimethylallyl diphosphate. Reaction R01123. No gene is listed for this step.

[Lysine biosynthesis, DAP aminotransferase pathway, aspartate => lysine (module M00527, partly present)]
(1) L-Aspartate <=> 4-Phospho-L-aspartate. Reaction R00480 (FFM81_002125), as in step 1 of module M00018.
(2) 4-Phospho-L-aspartate <=> L-Aspartate 4-semialdehyde. Reaction R02291 (FFM81_000075), as in step 2 of module M00018.
(3) L-Aspartate 4-semialdehyde <=> (2S,4S)-4-Hydroxy-2,3,4,5-tetrahydrodipicolinate. L-Aspartate 4-semialdehyde + Pyruvate <=> (2S,4S)-4-Hydroxy-2,3,4,5-tetrahydrodipicolinate + H2O (R10147, EC 4.3.3.7). Catalysed by 4-hydroxy-tetrahydrodipicolinate synthase: FFM81_001420, FFM81_005395, FFM81_007200, FFM81_014175, FFM81_023340, FFM81_023570, FFM81_024905, FFM81_025190, FFM81_025765, FFM81_028335.
(4) (2S,4S)-4-Hydroxy-2,3,4,5-tetrahydrodipicolinate <=> 2,3,4,5-Tetrahydrodipicolinate. 2,3,4,5-Tetrahydrodipicolinate + NAD+ + H2O <=> (2S,4S)-4-Hydroxy-2,3,4,5-tetrahydrodipicolinate + NADH + H+ (R04198, EC 1.17.1.8). Catalysed by 4-hydroxy-tetrahydrodipicolinate reductase: FFM81_008215, FFM81_020235. Alternatively: 2,3,4,5-Tetrahydrodipicolinate + NADP+ + H2O <=> (2S,4S)-4-Hydroxy-2,3,4,5-tetrahydrodipicolinate + NADPH + H+ (R04199, EC 1.17.1.8). Catalysed by 4-hydroxy-tetrahydrodipicolinate reductase: FFM81_008215, FFM81_020235.
(5) 2,3,4,5-Tetrahydrodipicolinate <=> LL-2,6-Diaminoheptanedioate. Reaction R07613. No gene is listed for this step.
(6) LL-2,6-Diaminoheptanedioate <=> meso-2,6-Diaminoheptanedioate (R02735, EC 5.1.1.7). Catalysed by diaminopimelate epimerase: FFM81_000900.
(7) meso-2,6-Diaminoheptanedioate <=> L-Lysine. meso-2,6-Diaminoheptanedioate <=> L-Lysine + CO2 (R00451, EC 4.1.1.20). Catalysed by diaminopimelate decarboxylase: lysA (FFM81_001920).

[Siroheme biosynthesis, glutamyl-tRNA => siroheme (module M00846, partly present)]
(1) L-Glutamyl-tRNA(Glu) <=> (S)-4-Amino-5-oxopentanoate. Reaction R04109. No gene is listed for this step.
(2) (S)-4-Amino-5-oxopentanoate <=> 5-Aminolevulinate. Reaction R02272 (FFM81_027750), as in step 3 of module M00121.
(3) 5-Aminolevulinate <=> Porphobilinogen. Reaction R00036 (hemB), as in step 4 of module M00121.
(4) Porphobilinogen <=> Hydroxymethylbilane. Reaction R00084 (hemC), as in step 5 of module M00121.
(5) Hydroxymethylbilane <=> Uroporphyrinogen III. Reaction R03165 (FFM81_001160), as in step 6 of module M00121.
(6) Uroporphyrinogen III <=> Precorrin 2. 2 S-Adenosyl-L-methionine + Uroporphyrinogen III <=> 2 S-Adenosyl-L-homocysteine + Precorrin 2 (R03194, EC 2.1.1.107). Catalysed by uroporphyrin-III C-methyltransferase / precorrin-2 dehydrogenase / sirohydrochlorin ferrochelatase: cobA (FFM81_011230); uroporphyrin-III C-methyltransferase: cobA (FFM81_008810).
(7) Precorrin 2 <=> Sirohydrochlorin. Precorrin 2 + NAD+ <=> Sirohydrochlorin + NADH + H+ (R03947, EC 1.3.1.76). Catalysed by uroporphyrin-III C-methyltransferase / precorrin-2 dehydrogenase / sirohydrochlorin ferrochelatase: cobA.
(8) Sirohydrochlorin <=> Siroheme. Siroheme + 2 H+ <=> Fe2+ + Sirohydrochlorin (R02864, EC 4.99.1.4). Catalysed by uroporphyrin-III C-methyltransferase / precorrin-2 dehydrogenase / sirohydrochlorin ferrochelatase: cobA.

[Ubiquinone biosynthesis, prokaryotes, chorismate (+ polyprenyl-PP) => ubiquinol (module M00117, partly present)]
(1) Chorismate <=> 4-Hydroxybenzoate. Reaction R01302. No gene is listed for this step.
(2) 4-Hydroxybenzoate + all-trans-Polyprenyl diphosphate <=> 4-Hydroxy-3-polyprenylbenzoate. all-trans-Polyprenyl diphosphate + 4-Hydroxybenzoate <=> 4-Hydroxy-3-polyprenylbenzoate + Diphosphate (R05000, EC 2.5.1.39). Catalysed by 4-hydroxybenzoate polyprenyltransferase: FFM81_008265, FFM81_016515.
(3) 4-Hydroxy-3-polyprenylbenzoate <=> 2-Polyprenylphenol. Reaction R04985. No gene is listed for this step.
(4) 2-Polyprenylphenol <=> 2-Polyprenyl-6-hydroxyphenol. Reaction R08768. No gene is listed for this step.
(5) 2-Polyprenyl-6-hydroxyphenol <=> 2-Polyprenyl-6-methoxyphenol. 2-Polyprenyl-6-hydroxyphenol + S-Adenosyl-L-methionine <=> 2-Polyprenyl-6-methoxyphenol + S-Adenosyl-L-homocysteine (R08769, EC 2.1.1.222). Catalysed by 2-polyprenyl-6-hydroxyphenyl methylase / 3-demethylubiquinone-9 3-methyltransferase: ubiG (FFM81_002120).
(6) 2-Polyprenyl-6-methoxyphenol <=> 2-Methoxy-6-all-trans-polyprenyl-1,4-benzoquinol. 2-Polyprenyl-6-methoxyphenol + Oxygen <=> 2-Methoxy-6-all-trans-polyprenyl-1,4-benzoquinol + H2O (R12658, EC 1.14.13.-). Catalysed by 2-octaprenyl-6-methoxyphenol hydroxylase: FFM81_000785, FFM81_011210.
(7) 2-Methoxy-6-all-trans-polyprenyl-1,4-benzoquinol <=> 5-Methoxy-2-methyl-3-(all-trans-polyprenyl)benzene-1,4-diol. S-Adenosyl-L-methionine + 2-Methoxy-6-all-trans-polyprenyl-1,4-benzoquinol <=> S-Adenosyl-L-homocysteine + 5-Methoxy-2-methyl-3-(all-trans-polyprenyl)benzene-1,4-diol (R09737, EC 2.1.1.201). Catalysed by demethylmenaquinone methyltransferase / 2-methoxy-6-polyprenyl-1,4-benzoquinol methylase: ubiE (FFM81_019305).
